A KEGG organism pathway
Organism: Xanthomonas citri pv. citri MN11 (Prokaryotes > Bacteria > other Gammaproteobacteria > Xanthomonas)
Derived from the reference map by orthology, which does not show that the pathway is active here.

[Reactions]
- sn-Glycerol 3-phosphate => 1-Acyl-sn-glycerol 3-phosphate. sn-Glycerol 3-phosphate + Acyl-CoA <=> 1-Acyl-sn-glycerol 3-phosphate + CoA (R00851, EC 2.3.1.15). Catalysed by glycerol-3-phosphate O-acyltransferase: J163_04400.
- 1-Acyl-sn-glycerol 3-phosphate => Phosphatidate. Phosphatidate + CoA <=> 1-Acyl-sn-glycerol 3-phosphate + Acyl-CoA (R02241, EC 2.3.1.51). Catalysed by 1-acyl-sn-glycerol-3-phosphate acyltransferase: J163_04227.
- Glycerol => sn-Glycerol 3-phosphate. ATP + Glycerol <=> ADP + sn-Glycerol 3-phosphate (R00847, EC 2.7.1.30). Catalysed by glycerol kinase: J163_00476.
- 1,2-Diacyl-sn-glycerol => Phosphatidate. ATP + 1,2-Diacyl-sn-glycerol <=> ADP + Phosphatidate (R02240, EC 2.7.1.107). Catalysed by diacylglycerol kinase (ATP): J163_00960.
- D-Glyceraldehyde <=> D-Glycerate. D-Glyceraldehyde + NAD+ + H2O <=> D-Glycerate + NADH + H+ (R01752, EC 1.2.1.3). Catalysed by aldehyde dehydrogenase (NAD+): J163_04370, J163_01005.
- D-Glycerate => 2-Phospho-D-glycerate. D-Glycerate + ATP <=> 2-Phospho-D-glycerate + ADP (R08572, EC 2.7.1.165). Catalysed by glycerate 2-kinase: J163_04493.
- Glycerol <=> D-Glyceraldehyde. Glycerol + NADP+ <=> D-Glyceraldehyde + NADPH + H+ (R01041, EC 1.1.1.2). Catalysed by alcohol dehydrogenase (NADP+): J163_00141.

The pathway described above: Glycerolipid metabolism - Xanthomonas citri pv. citri MN11
KEGG pathway xcr00561
Class: Metabolism > Lipid metabolism
